Glycine, serine and threonine metabolism in Limosilactobacillus reuteri
Subsystem of Lactobacillus reuteri strain 111l (Tjmoutinho/Lactobacillus), a genome-scale metabolic model of Limosilactobacillus reuteri. It holds 12 reactions and 15 genes.
The model file names no subsystems; reactions are grouped by the subsystem or pathway that their identifiers have in BiGG, VMH, KEGG or MetaCyc, so a group may be only a fragment of its pathway.

reaction | equation | compartment | EC | gene rule | PMID
ATP:L-aspartate 4-phosphotransferase | ATP + L-Aspartate <=> ADP + 4-Phospho-L-aspartate | cytosol | 2.7.2.4 | 1598_._331_._peg_._1414 | -
L-Aspartate-4-semialdehyde:NADP+ oxidoreductase (phosphorylating) | NADPH + H+ + 4-Phospho-L-aspartate => NADP + Phosphate + L-Aspartate4-semialdehyde | cytosol | 1.2.1.11 | 1598_._331_._peg_._1421 or 1598_._331_._peg_._1421 | -
ATP:(R)-glycerate 3-phosphotransferase | ATP + Glycerate <=> ADP + H+ + 3-Phosphoglycerate | cytosol | 2.7.1.31 | 1598_._331_._peg_._1422 | -
rxn12191 | NADP + Choline <=> NADPH + H+ + Betaine aldehyde | cytosol | 1.1.1.-, 1.1.1.1 | 1598_._331_._peg_._1037 or 1598_._331_._peg_._1053 or 1598_._331_._peg_._175 or 1598_._331_._peg_._214 | -
choline dehydrogenase | NAD + Choline <=> NADH + H+ + Betaine aldehyde | cytosol | 1.1.1.1 | 1598_._331_._peg_._1037 or 1598_._331_._peg_._1053 or 1598_._331_._peg_._175 or 1598_._331_._peg_._214 | -
L-cystathionine cysteine-lyase (deaminating; 2-oxobutanoate-forming) | H2O + Cystathionine => NH3 + L-Cysteine + 2-Oxobutyrate | cytosol | 4.4.1.1 | 1598_._331_._peg_._770 | -
L-serine hydro-lyase (adding hydrogen sulfide, L-cysteine-forming) | L-Serine + H+ + H2S <=> H2O + L-Cysteine | cytosol | 4.2.1.22 | 1598_._331_._peg_._646 | -
L-threonine acetaldehyde-lyase (glycine-forming) | Glycine + Acetaldehyde => L-Threonine | cytosol | 4.1.2.5 | - | -
L-serine ammonia-lyase | L-Serine => NH3 + Pyruvate | cytosol | 4.2.1.13, 4.3.1.17, 4.3.1.19 | 1598_._331_._peg_._1681 and 1598_._331_._peg_._1682 | -
5,10-Methylenetetrahydrofolate:glycine hydroxymethyltransferase | H2O + Glycine + 5-10-Methylenetetrahydrofolate <=> L-Serine + Tetrahydrofolate | cytosol | 2.1.2.1 | 1598_._331_._peg_._1780 | -
L-serine hydro-lyase [adding 1-C-(indol-3-yl)glycerol 3-phosphate; L-tryptophan and glyceraldehyde-3-phosphate-forming] | L-Serine + Indoleglycerol phosphate => H2O + L-Tryptophan + Glyceraldehyde3-phosphate | cytosol | 4.2.1.20 | 1598_._331_._peg_._326 | -
S-aminomethyldihydrolipoylprotein:(6S)-tetrahydrofolate aminomethyltransferase (ammonia-forming) | Tetrahydrofolate + S-Aminomethyldihydrolipoylprotein => NH3 + 5-10-Methylenetetrahydrofolate + Dihydrolipolprotein | cytosol | 2.1.2.10 | 1598_._331_._peg_._163 or 1598_._331_._peg_._2041 | -

Genes: 1598_._331_._peg_._1681, 1598_._331_._peg_._1682, 1598_._331_._peg_._1414, 1598_._331_._peg_._1422, 1598_._331_._peg_._1780, 1598_._331_._peg_._1421, 1598_._331_._peg_._1037, 1598_._331_._peg_._1053, 1598_._331_._peg_._175, 1598_._331_._peg_._214, 1598_._331_._peg_._646, 1598_._331_._peg_._163, 1598_._331_._peg_._2041, 1598_._331_._peg_._770, 1598_._331_._peg_._326